bin_5_unicycler (gzampieri/coco_paper): Tyrosine, Tryptophan, and Phenylalanine Metabolism
Organism: an organism or community that the file does not name
23 reactions and 31 genes.
The model file names no subsystems; reactions are grouped by the subsystem or pathway that their identifiers have in BiGG, VMH, KEGG or MetaCyc, so a group may be only a fragment of its pathway.

- D-Erythrose 4-phosphate + H2O + Phosphoenolpyruvate => 2-Dehydro-3-deoxy-D-arabino-heptonate 7-phosphate + Phosphate in the cytosol. 3-deoxy-D-arabino-heptulosonate 7-phosphate synthetase (EC 2.5.1.54), encoded by bin_5_unicycler__1_1433 or bin_5_unicycler__1_1636.
- 2-Dehydro-3-deoxy-D-arabino-heptonate 7-phosphate => 3-Dehydroquinate + Phosphate in the cytosol. 3-dehydroquinate synthase (EC 4.2.3.4), encoded by bin_5_unicycler__1_904.
- 3-Dehydroquinate => 3-Dehydroshikimate + H2O in the cytosol. 3-dehydroquinate dehydratase, irreversible (EC 4.2.1.10), encoded by bin_5_unicycler__1_1419.
- 3-Dehydroshikimate + H+ + Nicotinamide adenine dinucleotide phosphate - reduced <=> Nicotinamide adenine dinucleotide phosphate + Shikimate in the cytosol. Shikimate dehydrogenase (EC 1.1.1.282), encoded by bin_5_unicycler__1_672.
- ATP + Shikimate => ADP + H+ + Shikimate 5-phosphate in the cytosol. Shikimate kinase (EC 2.7.1.71), encoded by bin_5_unicycler__1_905.
- Phosphoenolpyruvate + Shikimate 5-phosphate <=> 5-O-(1-Carboxyvinyl)-3-phosphoshikimate + Phosphate in the cytosol. 3-phosphoshikimate 1-carboxyvinyltransferase (EC 2.5.1.19), encoded by bin_5_unicycler__1_1431.
- 5-O-(1-Carboxyvinyl)-3-phosphoshikimate => Chorismate + Phosphate in the cytosol. Chorismate synthase (EC 4.2.3.5), encoded by bin_5_unicycler__1_490.
- Chorismate + L-Glutamine => Anthranilate + L-Glutamate + H+ + Pyruvate in the cytosol. Anthranilate synthase (EC 4.1.3.27), encoded by bin_5_unicycler__1_1709 or bin_5_unicycler__1_603 or (bin_5_unicycler__1_603 and bin_5_unicycler__1_604).
- Anthranilate + 5-Phospho-alpha-D-ribose 1-diphosphate => Diphosphate + N-(5-Phospho-D-ribosyl)anthranilate in the cytosol. Anthranilate phosphoribosyltransferase (EC 2.4.2.18), encoded by bin_5_unicycler__1_602.
- N-(5-Phospho-D-ribosyl)anthranilate => 1-(2-Carboxyphenylamino)-1-deoxy-D-ribulose 5-phosphate in the cytosol. Phosphoribosylanthranilate isomerase (irreversible) (EC 5.3.1.24), encoded by bin_5_unicycler__1_210.
- 1-(2-Carboxyphenylamino)-1-deoxy-D-ribulose 5-phosphate + H+ => C'-(3-Indolyl)-glycerol 3-phosphate + CO2 + H2O in the cytosol. Indole-3-glycerol-phosphate synthase (EC 4.1.1.48), encoded by bin_5_unicycler__1_1043.
- C'-(3-Indolyl)-glycerol 3-phosphate + L-Serine => Glyceraldehyde 3-phosphate + H2O + L-Tryptophan in the cytosol. Tryptophan synthase (indoleglycerol phosphate) (EC 4.2.1.20), encoded by bin_5_unicycler__1_553 or bin_5_unicycler__1_976 or (bin_5_unicycler__1_553 and bin_5_unicycler__1_554) or (bin_5_unicycler__1_553 and bin_5_unicycler__1_976) or (bin_5_unicycler__1_554 and bin_5_unicycler__1_976).
- C'-(3-Indolyl)-glycerol 3-phosphate => Glyceraldehyde 3-phosphate + Indole in the cytosol. Tryptophan synthase (indoleglycerol phosphate) (EC 4.2.1.20), encoded by bin_5_unicycler__1_553.
- Indole + L-Serine => H2O + L-Tryptophan in the cytosol. Tryptophan synthase (indole) (EC 4.2.1.20), encoded by bin_5_unicycler__1_553 or bin_5_unicycler__1_976.
- 2-Oxoglutarate + L-Phenylalanine <=> L-Glutamate + Phenylpyruvate in the cytosol. Phenylalanine transaminase (EC 2.6.1.9), encoded by bin_5_unicycler__1_1434 or bin_5_unicycler__1_18 or bin_5_unicycler__1_184 or bin_5_unicycler__1_752 or bin_5_unicycler__1_923.
- 2-Oxoglutarate + L-Tyrosine <=> 3-(4-Hydroxyphenyl)pyruvate + L-Glutamate in the cytosol. Tyrosine transaminase (EC 2.6.1.1, 2.6.1.5, 2.6.1.57), encoded by bin_5_unicycler__1_1434 or bin_5_unicycler__1_184 or bin_5_unicycler__1_752 or bin_5_unicycler__1_923.
- 3-(4-Hydroxyphenyl)pyruvate + Coenzyme A + Ferredoxin (oxidized form 4:2) <=> CO2 + H+ + 4 Hydroxyphenylacetyl CoA C29H42N7O18P3S + Ferredoxin (reduced form 4:2) in the cytosol. Indolepyruvate ferredoxin oxidoreductase (hydroxyphenylpyvurate), encoded by (bin_5_unicycler__1_1041 and bin_5_unicycler__1_1042) or (bin_5_unicycler__1_357 and bin_5_unicycler__1_362) or (bin_5_unicycler__1_113 and bin_5_unicycler__1_114 and bin_5_unicycler__1_1222).
- Coenzyme A + Phenylpyruvate + Ferredoxin (oxidized form 4:2) <=> CO2 + H+ + Phenylacetyl-CoA + Ferredoxin (reduced form 4:2) in the cytosol. Indolepyruvate ferredoxin oxidoreductase (phenylpyvurate), encoded by (bin_5_unicycler__1_1041 and bin_5_unicycler__1_1042) or (bin_5_unicycler__1_357 and bin_5_unicycler__1_362) or (bin_5_unicycler__1_113 and bin_5_unicycler__1_114 and bin_5_unicycler__1_1222).
- Coenzyme A + Indolepyruvate + Ferredoxin (oxidized form 4:2) <=> CO2 + H+ + Ferredoxin (reduced form 4:2) + S-2-(indol-3-yl)acetyl-CoA in the cytosol. Indolepyruvate ferredoxin oxidoreductase, encoded by (bin_5_unicycler__1_1041 and bin_5_unicycler__1_1042) or (bin_5_unicycler__1_357 and bin_5_unicycler__1_362) or (bin_5_unicycler__1_113 and bin_5_unicycler__1_114 and bin_5_unicycler__1_1222).
- Chorismate => Prephenate in the cytosol. Chorismate mutase (EC 5.4.99.5), encoded by bin_5_unicycler__1_1433 or bin_5_unicycler__1_1435.
- Nicotinamide adenine dinucleotide + Prephenate => 3-(4-Hydroxyphenyl)pyruvate + CO2 + Nicotinamide adenine dinucleotide - reduced in the cytosol. Prephenate dehydrogenase (EC 1.3.1.12), encoded by bin_5_unicycler__1_1432.
- H+ + Prephenate => CO2 + H2O + Phenylpyruvate in the cytosol. Prephenate dehydratase (EC 4.2.1.91), encoded by bin_5_unicycler__1_1435.
- Nicotinamide adenine dinucleotide + Quinate <=> 3-Dehydroquinate + 2 H+ + Nicotinamide adenine dinucleotide - reduced in the cytosol. Quinate dehydrogenase (EC 1.1.1.282), encoded by bin_5_unicycler__1_672.